JX_bin_26_pep (JianfengLiu1/Biohydrogen_GEMs_iMeta): Murein Biosynthesis
Organism: an organism or community that the file does not name
3 reactions and 3 genes.
The model file names no subsystems; reactions are grouped by the subsystem or pathway that their identifiers have in BiGG, VMH, KEGG or MetaCyc, so a group may be only a fragment of its pathway.

1. Murein polymerizing transglycosylase (MPTG)
   2 Undecaprenyl-diphospho-N-acetylmuramoyl-(N-acetylglucosamine)-L-ala-D-glu-meso-2,6-diaminopimeloyl-D-ala-D-ala [cytosol] => 2 H+ [cytosol] + Two linked disacharide pentapeptide murein units (uncrosslinked, middle of chain) [periplasm] + 2 Undecaprenyl diphosphate [cytosol]
   Genes: JX_bin_26_GM000306 or JX_bin_26_GM000308 or JX_bin_26_GM000478
   MetaNetX MNXR143249

2. Murein L,D-carboxypeptidase (murein5p5p) (periplasm) (MLDCP2App), EC 3.4.17.13
   H2O + Two linked disacharide pentapeptide murein units (uncrosslinked, middle of chain) => D-Alanyl-D-alanine + Two linked disacharide pentapeptide and tripeptide murein units (uncrosslinked, middle of chain)  (periplasm)
   MetaNetX MNXR143239

3. Murein D,D-carboxypeptidase (murein5p3p) (periplasm) (MDDCP5pp), EC 3.4.16.4
   H2O + Two linked disacharide pentapeptide and tripeptide murein units (uncrosslinked, middle of chain) => D-Alanine + Two linked disacharide tetrapeptide and tripeptide murein units (uncrosslinked, middle of chain)  (periplasm)
   MetaNetX MNXR143209

Genes: JX_bin_26_GM000306, JX_bin_26_GM000308, JX_bin_26_GM000478